# ABC transporters - Vibrio sp. STUT-A11
KEGG pathway vib02010
Organism: Vibrio sp. STUT-A11 (Prokaryotes > Bacteria > other Gammaproteobacteria > Vibrio)
Projected from a reference pathway through KEGG orthologs, so not all of it need apply to this organism.
Only part of this genome's gene assignments is listed here.
Class: Environmental Information Processing > Membrane transport

## Interactions and regulation (reference wiring, genes placed by orthology)
  Orthophosphate is linked to VspSTUT11_24420 [pstS] (relation type not given).
  L-Arginine is linked to artM (relation type not given).
  Spermidine/Putrescine is linked to the complex of potA + potB + potC + VspSTUT11_15610 [potD] (relation type not given).
  Thiamine is linked to thiQ (relation type not given).
  Molybdate is linked to the complex of modB_2 + VspSTUT11_42600 [modA] (relation type not given).
  Lipopolysaccharide is linked to VspSTUT11_03570 [lptG] (relation type not given).
  Heme is linked to ccmA (relation type not given).
  Maltose/Maltodextrin is linked to the complex of malG_1 + malF_1 + malE (relation type not given).
  Betaine/Choline/L-Proline is linked to the complex of VspSTUT11_16720 [proW] + VspSTUT11_14370 [proX] (relation type not given).
  Galactose oligosaccharide/Cyclomaltodextrin/Maltodextrin is linked to the complex of malG_2 + malF_2 (relation type not given).
  Melibiose/Raffinose/Isomaltotriose is linked to the complex of VspSTUT11_13080 [msmG] + msmF (relation type not given).
  D-Methionine is linked to metN (relation type not given).
  Urea is linked to VspSTUT11_14840 [urtE] (relation type not given).
  Oligopeptide is linked to the complex of oppD + oppB (relation type not given).
  Fe(III)dicitrate is linked to the complex of fecB_1/fecB_2 + fecE (relation type not given).
  Vitamin B12 is linked to the complex of btuD + btuC + btuF (relation type not given).
  Coelichelin/Fe-enterobactin is linked to VspSTUT11_46240 [fepD] (relation type not given).
  D-Glucose/D-Mannose is linked to VspSTUT11_33320 [gtsA] (relation type not given).
  Zinc cation is linked to the complex of znuC2/znuC + VspSTUT11_21660 [znuA] (relation type not given).
  L-Arabinose is linked to the complex of araG + araH + VspSTUT11_33580 [araF] (relation type not given).
  AI-2/D-Ribose/D-Xylose is linked to rbsC (relation type not given).
  D-Galactofuranose is linked to ytfQ (relation type not given).

## Genes
  VspSTUT11_16720: glycine/betaine ABC transporter permease [K02001]
  VspSTUT11_14370: glycine betaine ABC transporter substrate-binding protein [K02002]
  modB_2 (VspSTUT11_42610): molybdate ABC transporter permease [K02018]
  VspSTUT11_42600: molybdate ABC transporter substrate-binding protein [K02020]
  VspSTUT11_24420: phosphate-binding protein [K02040]
  thiQ (VspSTUT11_26470): thiamine transport system ATP-binding protein [K02062; EC 7.6.2.15]
  metN (VspSTUT11_22920): D-methionine transport system ATP-binding protein [K02071]
  ccmA (VspSTUT11_07420): heme exporter protein A [K02193; EC 7.6.2.5]
  macB (VspSTUT11_35280): macrolide transport system ATP-binding/permease protein [K05685; EC 7.6.2.-]
  btuC (VspSTUT11_13960): vitamin B12 transport system permease protein [K06073]
  btuD (VspSTUT11_13970): vitamin B12 transport system ATP-binding protein [K06074; EC 7.6.2.8]
  rbsD (VspSTUT11_41040): D-ribose pyranase [K06726; EC 5.4.99.62]
  btuF (VspSTUT11_25320): vitamin B12 transport system substrate-binding protein [K06858]
  VspSTUT11_21660: zinc ABC transporter substrate-binding protein [K09815]
  znuC2 (VspSTUT11_08570): zinc transport system ATP-binding protein [K09817; EC 7.2.2.20]
  znuC (VspSTUT11_21670): zinc transport system ATP-binding protein [K09817; EC 7.2.2.20]
  artM (VspSTUT11_44450): arginine transport system permease protein [K09998]
  malE (VspSTUT11_31740): maltose/maltodextrin transport system substrate-binding protein [K10108]
  malF_1 (VspSTUT11_31730): maltose/maltodextrin transport system permease protein [K10109]
  malG_1 (VspSTUT11_31720): maltose/maltodextrin transport system permease protein [K10110]
  msmF (VspSTUT11_13090): raffinose/stachyose/melibiose transport system permease protein [K10118]
  VspSTUT11_13080: sugar ABC transporter permease [K10119]
  rbsC (VspSTUT11_41060): ribose transport system permease protein [K10440]
  VspSTUT11_33580: L-arabinose-binding periplasmic protein [K10537]
  araH (VspSTUT11_33560): L-arabinose transport system permease protein [K10538]
  araG (VspSTUT11_33570): L-arabinose transport system ATP-binding protein [K10539; EC 7.5.2.12]
  VspSTUT11_15610: putrescine-binding periplasmic protein [K11069]
  potC (VspSTUT11_15620): spermidine/putrescine transport system permease protein [K11070]
  potB (VspSTUT11_15630): spermidine/putrescine transport system permease protein [K11071]
  potA (VspSTUT11_15640): spermidine/putrescine transport system ATP-binding protein [K11072; EC 7.6.2.11]
  VspSTUT11_03570: LPS export ABC transporter permease LptG [K11720]
  VspSTUT11_14840: ABC transporter ATP-binding protein [K11963]
  oppB (VspSTUT11_09280): oligopeptide transport system permease protein [K15581]
  oppD (VspSTUT11_09300): oligopeptide transport system ATP-binding protein [K15583]
  malF_2 (VspSTUT11_38160): arabinogalactan oligomer / maltooligosaccharide transport system permease protein [K15771]
  malG_2 (VspSTUT11_38170): arabinogalactan oligomer / maltooligosaccharide transport system permease protein [K15772]
  VspSTUT11_33320: sugar ABC transporter substrate-binding protein [K17315]
  VspSTUT11_15040: multidrug ABC transporter ATP-binding protein [K18890]
  VspSTUT11_37020: multidrug ABC transporter ATP-binding protein [K18893]
  VspSTUT11_18770: antimicrobial peptide ABC transporter permease SapC [K19228]
  fecB_1 (VspSTUT11_08200): ferric citrate transport system substrate-binding protein [K23181]
  fecB_2 (VspSTUT11_33360): ferric citrate transport system substrate-binding protein [K23181]
  fecE (VspSTUT11_08160): ferric citrate transport system ATP-binding protein [K23184; EC 7.2.2.18]
  VspSTUT11_46240: ABC transporter permease [K23186]
  ytfQ (VspSTUT11_33410): galactofuranose transport system substrate-binding protein [K23508]
